Staphylococcus aureus subsp. aureus USA300_TCH1516_GCF_000017085.1.seed (wupeng1998/PEAR): Biotin metabolism
Organism: Staphylococcus aureus subsp. aureus USA300
8 reactions and 5 genes.
The model file names no subsystems; reactions are grouped by the subsystem or pathway that their identifiers have in BiGG, VMH, KEGG or MetaCyc, so a group may be only a fragment of its pathway.

1. Biotin:CoA ligase (AMP-forming), EC 6.2.1.11, 6.3.4.10, 6.3.4.11
   ATP + BIOT => PPi + Biotinyl-5-AMP  (cytosol)
   Genes: WP_000049919.1

2. Biotinyl-5'-AMP:apo-[carboxylase] ligase (AMP-forming), EC 6.3.4.10, 6.3.4.11, 6.3.4.15
   Biotinyl-5-AMP + Apo-[carboxylase] <=> AMP + H+ + Holo-[carboxylase]  (cytosol)
   Genes: WP_000049919.1

3. 6-Carboxyhyxanoate:CoA ligase (AMP-forming), EC 6.2.1.14
   ATP + CoA + Pimelate => PPi + AMP + H+ + Pimeloyl-CoA  (cytosol)
   Genes: WP_000286875.1

4. 6-Carboxyhexanoyl-CoA:L-alanine C-carboxyhexanoyltransferase (decarboxylating), EC 2.3.1.47
   L-Alanine + H+ + Pimeloyl-CoA => CoA + CO2 + 8-Amino-7-oxononanoate  (cytosol)
   Genes: WP_000671751.1

5. S-Adenosyl-L-methionine:8-amino-7-oxononanoate aminotransferase, EC 2.6.1.62
   S-Adenosyl-L-methionine + 8-Amino-7-oxononanoate <=> 7-8-Diaminononanoate + S-Adenosyl-4-methylthio-2-oxobutanoate  (cytosol)
   Genes: WP_001110064.1

6. 7,8-Diaminononanoate:carbon-dioxide cyclo-ligase, EC 6.3.3.3
   ATP + CO2 + 7-8-Diaminononanoate => ADP + Phosphate + 3 H+ + Dethiobiotin  (cytosol)
   Genes: WP_001217917.1

7. pimelyl-[acyl-carrier protein] methyl ester hydrolase, EC 3.1.1.85
   H2O + O-[S-(6-methoxycarbonylhexanoyl)pantetheine-4'-phosphoryl]-L-serine(1-) residue => Methanol + 7-Hydroxy-7-oxoheptanoyl-[acyl-carrier protein]  (cytosol)

8. RXN-11484, EC 2.3.1.47
   L-Alanine + H+ + 7-Hydroxy-7-oxoheptanoyl-[acyl-carrier protein] => CO2 + 8-Amino-7-oxononanoate + ACP  (cytosol)
   Genes: WP_000671751.1

Genes: WP_000049919.1, WP_001110064.1, WP_000286875.1, WP_001217917.1, WP_000671751.1